One subsystem of BiGGr 562_58147, a genome-scale metabolic model of Escherichia coli (genome 562.58147): 221 reactions and 186 genes (part 2 of 2).
The model file names no subsystems; reactions are grouped by the subsystem or pathway that their identifiers have in BiGG, VMH, KEGG or MetaCyc, so a group may be only a fragment of its pathway.

110. pyridoxine 5'-phosphate oxidase (anaerboic
   NAD(1-) + pyridoxine 5'-phosphate(2-) → hydron + NADH(2-) + pyridoxal 5'-phosphate(2-)  (cytosol)

111. 1,4-dihydroxy-2-naphthoate octaprenyltransferase, EC 2.5.1.74
   1,4-dihydroxy-2-naphthoate + hydron + all-trans-octaprenyl diphosphate(3-) → 2-demethylmenaquinol-8 + CO2 + diphosphate(3-)  (cytosol)
   Genes: GMEPEEMA_04415

112. S-adenosylmethione:2-demthylmenaquinole methyltransferase (menaquinone 8), EC 2.1.1.163
   2-demethylmenaquinol-8 + (S)-S-adenosyl-L-methionine → S-adenosyl-L-homocysteine zwitterion + hydron + menaquinol-8  (cytosol)
   Genes: GMEPEEMA_04540

113. FAD reductase
   FAD + hydron + NADPH(4-) → FADH2(2-) + NADP(3-)  (cytosol)
   Genes: GMEPEEMA_01092 and GMEPEEMA_01093

114. ISC [4Fe-4S] Reduction
   IscU with two bound [2Fe-2S] clusters + FADH2(2-) + 2 hydron → FAD + IscU with bound [4Fe-4S] cluster  (cytosol)
   Genes: GMEPEEMA_01297

115. ISC [4Fe-4S] Transfer
   IscU with bound [4Fe-4S] cluster + 4 hydron → tetra-mu3-sulfido-tetrairon(2+) + IscU scaffold protein  (cytosol)
   Genes: GMEPEEMA_01297 and GMEPEEMA_01298

116. Iron-sulfur cluster damage (peroxide, spontaneous)
   2 tetra-mu3-sulfido-tetrairon(2+) + hydrogen peroxide + 2 hydron → 2 [3Fe-4S] damaged iron-sulfur cluster + 2 iron(3+) + 2 H2O  (cytosol)
   Genes: none (spontaneous)

117. Iron-sulfur cluster repair
   [3Fe-4S] damaged iron-sulfur cluster + iron(2+) → tetra-mu3-sulfido-tetrairon(2+)  (cytosol)
   Genes: GMEPEEMA_04111

118. Iron-sulfur cluster damage (nitrous oxide, spontaneous)
   2 tetra-mu3-sulfido-tetrairon(2+) + 2 hydron + 2 nitric oxide → 2 [3Fe-4S] damaged iron-sulfur cluster + 2 iron(3+) + H2O + dinitrogen oxide  (cytosol)
   Genes: none (spontaneous)

119. ISC [2Fe-2S] regeneration
   [2Fe-1S] desulfurated iron-sulfur cluster + IscS with bound sulfur + IscU scaffold protein → IscS sulfur acceptor protein + IscU with bound [2Fe-2S] cluster + 4 hydron  (cytosol)
   Genes: GMEPEEMA_01297 and GMEPEEMA_01296

120. ISC [2Fe-2S] Transfer
   IscU with bound [2Fe-2S] cluster + 4 hydron → di-mu-sulfido-diiron(2+) + IscU scaffold protein  (cytosol)
   Genes: GMEPEEMA_01297 and GMEPEEMA_01298

121. ISC [2Fe-2S] Synthesis II
   2 IscS with bound sulfur + IscU with bound [2Fe-2S] cluster + FADH2(2-) + 2 iron(2+) → FAD + 2 IscS sulfur acceptor protein + IscU with two bound [2Fe-2S] clusters + 6 hydron  (cytosol)
   Genes: GMEPEEMA_01296 and GMEPEEMA_01297

122. 3-Oxo-glutaryl-[ACP] methyl ester synthase
   Malonyl-[acyl-carrier protein] + hydron + malonyl-CoA methyl ester(4-) → 3-Oxo-glutaryl-[acyl-carrier protein] methyl ester + CO2 + coenzyme A(4-)  (cytosol)
   Genes: GMEPEEMA_02767

123. 3-Oxo-glutaryl-[ACP] methyl ester reductase
   3-Oxo-glutaryl-[acyl-carrier protein] methyl ester + hydron + NADPH(4-) → 3-Hydroxyglutaryl-[acyl-carrier protein] methyl ester + NADP(3-)  (cytosol)
   Genes: GMEPEEMA_02765

124. 3-Oxo-glutaryl-[ACP] methyl ester dehydratase
   3-Hydroxyglutaryl-[acyl-carrier protein] methyl ester → Enoylglutaryl-[acyl-carrier protein] methyl ester + H2O  (cytosol)
   Genes: GMEPEEMA_03747

125. Enoylglutaryl-[ACP] methyl ester reductase
   Enoylglutaryl-[acyl-carrier protein] methyl ester + hydron + NADPH(4-) → Glutaryl-[acyl-carrier protein] methyl ester + NADP(3-)  (cytosol)
   Genes: GMEPEEMA_02524

126. 3-Oxo-pimeloyl-[ACP] methyl ester synthase
   Glutaryl-[acyl-carrier protein] methyl ester + Malonyl-[acyl-carrier protein] + hydron → Acyl carrier protein + 3-Oxo-pimeloyl-[acyl-carrier protein] methyl ester + CO2  (cytosol)
   Genes: GMEPEEMA_01541

127. 3-Oxo-pimeloyl-[ACP] methyl ester reductase
   3-Oxo-pimeloyl-[acyl-carrier protein] methyl ester + hydron + NADPH(4-) → 3-Hydroxypimeloyl-[acyl-carrier protein] methyl ester + NADP(3-)  (cytosol)
   Genes: GMEPEEMA_02765

128. 3-Oxo-pimeloyl-[ACP] methyl ester dehydratase
   3-Hydroxypimeloyl-[acyl-carrier protein] methyl ester → Enoylpimeloyl-[acyl-carrier protein] methyl ester + H2O  (cytosol)
   Genes: GMEPEEMA_03747

129. Enoylpimeloyl-[ACP] methyl ester reductase
   Enoylpimeloyl-[acyl-carrier protein] methyl ester + hydron + NADPH(4-) → Pimeloyl-[acyl-carrier protein] methyl ester + NADP(3-)  (cytosol)
   Genes: GMEPEEMA_02524

130. Pimeloyl-[ACP] methyl ester esterase
   Pimeloyl-[acyl-carrier protein] methyl ester + H2O → Pimeloyl-[acyl-carrier protein] + methanol  (cytosol)
   Genes: GMEPEEMA_00341

131. 8-amino-7-oxononanoate synthase
   Pimeloyl-[acyl-carrier protein] + L-alanine → (8S)-8-amino-7-oxononanoic acid zwitterion + Acyl carrier protein + CO2  (cytosol)
   Genes: GMEPEEMA_03079

132. adenosylmethionine-8-amino-7-oxononanoate transaminase, EC 2.6.1.62
   (8S)-8-amino-7-oxononanoic acid zwitterion + (S)-S-adenosyl-L-methionine ⇌ S-adenosyl-4-methylthio-2-oxobutanoate + (7R,8S)-7,8-diammoniononanoate  (cytosol)
   Genes: GMEPEEMA_03081

133. dethiobiotin synthase, EC 6.3.3.3
   ATP(4-) + CO2 + (7R,8S)-7,8-diammoniononanoate → ADP(3-) + (4R,5S)-dethiobiotin(1-) + 3 hydron + phosphate  (cytosol)
   Genes: GMEPEEMA_03077

134. 7-cyano-7-deazaguanine reductase, EC 1.7.1.13
   3 hydron + 2 NADPH(4-) + 7-cyano-7-deazaguanine → 2 NADP(3-) + 7-ammoniomethyl-7-deazaguanine  (cytosol)
   Genes: GMEPEEMA_04162

135. 7-deaza-7-carboxyguanine synthase, EC 4.3.99.3
   5,6,7,8-tetrahydropterin-6-carboxylate + hydron → 7-carboxylato-7-deazaguanine + ammonium  (cytosol)

136. 7-cyano-7-carbaguanine synthase, EC 6.3.4.20
   ATP(4-) + 7-carboxylato-7-deazaguanine + ammonium → ADP(3-) + H2O + hydron + phosphate + 7-cyano-7-deazaguanine  (cytosol)
   Genes: GMEPEEMA_03400

137. Dihydromonapterin reductase
   7,8-dihydromonapterin + hydron + NADPH(4-) → NADP(3-) + tetrahydromonapterin  (cytosol)
   Genes: GMEPEEMA_02269

138. Lipoyl(octanoyl) transferase
   Octanoyl-ACP (n-C8:0ACP) + hydron → Acyl carrier protein + Octanoate (protein bound)  (cytosol)
   Genes: GMEPEEMA_03224

139. 2-succinyl-5-enolpyruvyl-6-hydroxy-3-cyclohexene-1-carboxylate synthase, EC 2.2.1.9
   2-oxoglutarate(2-) + hydron + isochorismate(2-) → (1R,2S,5S,6S)-2-(3-carboxylatopropanoyl)-5-[(1-carboxylatovinyl)oxy]-6-hydroxycyclohex-3-ene-1-carboxylate + CO2  (cytosol)
   Genes: GMEPEEMA_01601

140. 2-succinyl-6-hydroxy-2,4-cyclohexadiene 1-carboxylate synthase, EC 4.2.99.20
   (1R,2S,5S,6S)-2-(3-carboxylatopropanoyl)-5-[(1-carboxylatovinyl)oxy]-6-hydroxycyclohex-3-ene-1-carboxylate → (1R,6R)-2-(3-carboxylatopropanoyl)-6-hydroxycyclohexa-2,4-diene-1-carboxylate + pyruvate  (cytosol)
   Genes: GMEPEEMA_01602

141. O-succinylbenzoate-CoA synthase, EC 4.2.1.113
   (1R,6R)-2-(3-carboxylatopropanoyl)-6-hydroxycyclohexa-2,4-diene-1-carboxylate → H2O + 2-succinatobenzoate  (cytosol)
   Genes: GMEPEEMA_01604

142. o-succinylbenzoate-CoA ligase, EC 6.2.1.26
   ATP(4-) + coenzyme A(4-) + 2-succinatobenzoate → adenosine 5'-monophosphate(2-) + diphosphate(3-) + 4-(2-carboxyphenyl)-4-oxobutanoyl-CoA(5-)  (cytosol)
   Genes: GMEPEEMA_01605

143. 1,4-dihydroxy-2-napthoyl-CoA synthase
   hydron + 4-(2-carboxyphenyl)-4-oxobutanoyl-CoA(5-) → 1,4-dihydroxy-2-naphthoyl-CoA(4-) + H2O  (cytosol)
   Genes: GMEPEEMA_01603

144. 1,4-dihydroxy-2-napthoyl-CoA thioesterase
   1,4-dihydroxy-2-naphthoyl-CoA(4-) + H2O → coenzyme A(4-) + 1,4-dihydroxy-2-naphthoate + hydron  (cytosol)
   Genes: GMEPEEMA_02186

145. Thiazole phosphate synthesis
   IscS with bound sulfur + ATP(4-) + dehydroglycinate + 1-deoxy-D-xylulose 5-phosphate(2-) + hydron + NADPH(4-) → 4-methyl-5-(2-phosphonatooxyethyl)thiazole(2-) + IscS sulfur acceptor protein + adenosine 5'-monophosphate(2-) + CO2 + 2 H2O + NADP(3-) + diphosphate(3-)  (cytosol)
   Genes: GMEPEEMA_03421 and GMEPEEMA_04357 and GMEPEEMA_01296 and GMEPEEMA_04354 and GMEPEEMA_04355

146. 2-Octaprenyl-3-methyl-6-methoxy-1,4-benzoquinol hydroxylase (NADPHl)
   5-methoxy-2-methyl-3-octaprenylhydroquinone + hydron + NADPH(4-) + dioxygen → 3-demethylubiquinol-8 + H2O + NADP(3-)  (cytosol)
   Genes: GMEPEEMA_03193

147. 2-Octaprenylphenol hydroxylase (NADPH)
   2-octaprenylphenol + hydron + NADPH(4-) + dioxygen → 3-(all-trans-octaprenyl)benzene-1,2-diol + H2O + NADP(3-)  (cytosol)
   Genes: GMEPEEMA_00929

148. Octanoate non-lipoylated apo domain ligase
   ATP(4-) + hydron + octanoate → Octanoate (protein bound) + adenosine 5'-monophosphate(2-) + diphosphate(3-)  (cytosol)
   Genes: GMEPEEMA_03941

149. alanine transaminase
   L-alanine + pyridoxal 5'-phosphate(2-) → pyridoxamine 5'-phosphate(1-) + pyruvate  (cytosol)
   Genes: GMEPEEMA_02984 or GMEPEEMA_01275

150. pyridoxamine 5'-phosphate oxidase, EC 1.4.3.5
   H2O + dioxygen + pyridoxamine 5'-phosphate(1-) → hydrogen peroxide + ammonium + pyridoxal 5'-phosphate(2-)  (cytosol)
   Genes: GMEPEEMA_02235

151. D-alanine transaminase
   D-alanine + pyridoxal 5'-phosphate(2-) → pyridoxamine 5'-phosphate(1-) + pyruvate  (cytosol)
   Genes: GMEPEEMA_01275 or GMEPEEMA_02984

152. hypothetical enyme, EC 3.1.3.74
   H2O + pyridoxamine 5'-phosphate(1-) → phosphate + pyridoxaminium(1+)  (cytosol)

153. pyridoxamine kinase
   ATP(4-) + pyridoxaminium(1+) → ADP(3-) + hydron + pyridoxamine 5'-phosphate(1-)  (cytosol)
   Genes: GMEPEEMA_01402

154. Pyridoxal 5-phosphate phosphatase, EC 3.1.3.74
   H2O + pyridoxal 5'-phosphate(2-) → phosphate + pyridoxal  (cytosol)
   Genes: GMEPEEMA_03398 or GMEPEEMA_04547 or GMEPEEMA_03089 or GMEPEEMA_03184

155. pyridoxal kinase
   ATP(4-) + pyridoxal → ADP(3-) + hydron + pyridoxal 5'-phosphate(2-)  (cytosol)
   Genes: GMEPEEMA_01402 or GMEPEEMA_02237

156. 4-amino-2-methyl-5-phosphomethylpyrimidine synthetase
   5-amino-1-(5-phospho-D-ribosyl)imidazole + H2O + NAD(1-) → 4-amino-2-methyl-5-phosphonatooxymethylpyrimidine(2-) + 2 formate + 3 hydron + NADH(2-)  (cytosol)
   Genes: GMEPEEMA_04352

157. phosphomethylpyrimidine kinase, EC 2.7.4.7
   4-amino-2-methyl-5-phosphonatooxymethylpyrimidine(2-) + ATP(4-) → 4-amino-2-methyl-5-diphosphonatooxymethylpyrimidine(3-) + ADP(3-)  (cytosol)
   Genes: GMEPEEMA_01770

158. 2-Methyl-4-amino-5-hydroxymethylpyrimidine diphosphatase
   4-amino-2-methyl-5-diphosphonatooxymethylpyrimidine(3-) + H2O → 4-amino-2-methyl-5-phosphonatooxymethylpyrimidine(2-) + hydron + phosphate  (cytosol)
   Genes: GMEPEEMA_03398 or GMEPEEMA_02666

159. Pyridoxine 5-phosphate phosphatase, EC 3.1.3.74
   H2O + pyridoxine 5'-phosphate(2-) → phosphate + pyridoxine  (cytosol)
   Genes: GMEPEEMA_03089

160. pyridoxine kinase, EC 2.7.1.35
   ATP(4-) + pyridoxine → ADP(3-) + hydron + pyridoxine 5'-phosphate(2-)  (cytosol)
   Genes: GMEPEEMA_01402

161. pyridoxine 5'-phosphate oxidase, EC 1.4.3.5
   dioxygen + pyridoxine 5'-phosphate(2-) → hydrogen peroxide + pyridoxal 5'-phosphate(2-)  (cytosol)
   Genes: GMEPEEMA_02235

162. O-Phospho-4-hydroxy-L-threonine:2-oxoglutarate aminotransferase, EC 2.6.1.52
   L-glutamate(1-) + (R)-3-hydroxy-2-oxo-4-(phosphonatoooxy)butanoate ⇌ 2-oxoglutarate(2-) + 4-(phosphonatooxy)-L-threonine(2-)  (cytosol)
   Genes: GMEPEEMA_02947

163. nicotinamidase, EC 3.5.1.19
   H2O + nicotinamide → nicotinate + ammonium  (cytosol)
   Genes: GMEPEEMA_02103

164. nicotinic acid mononucleotide pyrophosphorylase, EC 6.3.4.21
   ATP(4-) + H2O + nicotinate + 5-O-phosphonato-alpha-D-ribofuranosyl diphosphate(5-) → ADP(3-) + nicotinate D-ribonucleotide(2-) + phosphate + diphosphate(3-)  (cytosol)
   Genes: GMEPEEMA_02923

165. pantothenate kinase, EC 2.7.1.33
   ATP(4-) + (R)-pantothenate → (R)-4'-phosphonatopantothenate(3-) + ADP(3-) + hydron  (cytosol)
   Genes: GMEPEEMA_04372

166. phosphopantothenate-cysteine ligase
   (R)-4'-phosphonatopantothenate(3-) + CTP(4-) + L-cysteine zwitterion → N-[(R)-4-phosphonatopantothenoyl]-L-cysteinate(3-) + cytidine 5'-monophosphate(2-) + hydron + diphosphate(3-)  (cytosol)
   Genes: GMEPEEMA_00108

167. SUF Cysteine desulfuration
   SufSE sulfur acceptor complex + L-cysteine zwitterion → SufSE with bound sulfur + L-alanine  (cytosol)
   Genes: GMEPEEMA_02192 and GMEPEEMA_02193

168. thiazole phosphate synthesis
   ATP(4-) + L-cysteine zwitterion + 1-deoxy-D-xylulose 5-phosphate(2-) + L-tyrosine → p-hydroxybenzyl alcohol + 4-methyl-5-(2-phosphonatooxyethyl)thiazole(2-) + L-alanine + adenosine 5'-monophosphate(2-) + CO2 + H2O + hydron + diphosphate(3-)  (cytosol)
   Genes: GMEPEEMA_00655

169. triphosphoribosyl-dephospho-CoA synthase, EC 2.4.2.52
   ATP(4-) + 3'-dephospho-CoA(2-) → 2'-(5-triphosphoribosyl)-3'-dephospho-CoA(6-) + adenine  (cytosol)
   Genes: GMEPEEMA_03241

170. thiamine-phosphate kinase, EC 2.7.4.16
   ATP(4-) + thiamine(1+) monophosphate(2-) → ADP(3-) + thiamine(1+) diphosphate(3-)  (cytosol)
   Genes: GMEPEEMA_03427

171. thiamin pyrophosphatase, EC 3.6.1, 3.6.1.-, 3.6.1.15
   H2O + thiamine(1+) diphosphate(3-) → hydron + phosphate + thiamine(1+) monophosphate(2-)  (cytosol)
   Genes: GMEPEEMA_02666

172. hydroxymethylpyrimidine kinase (ATP), EC 2.7.1.49
   4-amino-5-hydroxymethyl-2-methylpyrimidine + ATP(4-) → 4-amino-2-methyl-5-phosphonatooxymethylpyrimidine(2-) + ADP(3-) + hydron  (cytosol)
   Genes: GMEPEEMA_01770 or GMEPEEMA_01402

173. isochorismate synthase, EC 5.4.4.2
   chorismate(2-) ⇌ isochorismate(2-)  (cytosol)
   Genes: GMEPEEMA_01600

174. isochorismatase, EC 3.3.2.1
   H2O + isochorismate(2-) → 2,3-dihydroxy-2,3-dihydrobenzoate + pyruvate  (cytosol)
   Genes: GMEPEEMA_03260

175. isochorismate synthase
   chorismate(2-) → isochorismate(2-)  (cytosol)
   Genes: GMEPEEMA_03262

176. 4-amino-4-deoxychorismate synthase, EC 2.6.1.85
   chorismate(2-) + L-glutamine → 4-amino-4-deoxychorismate(1-) + L-glutamate(1-)  (cytosol)
   Genes: GMEPEEMA_02059 and GMEPEEMA_00392

177. 4-aminobenzoate synthase, EC 4.1.3.38
   4-amino-4-deoxychorismate(1-) → 4-aminobenzoate + hydron + pyruvate  (cytosol)
   Genes: GMEPEEMA_02762 or GMEPEEMA_04303

178. dihydropteroate synthase, EC 2.5.1.15
   (2-amino-4-hydroxy-7,8-dihydropteridin-6-yl)methyl diphosphate(3-) + 4-aminobenzoate → 7,8-dihydropteroate + diphosphate(3-)  (cytosol)
   Genes: GMEPEEMA_00578

179. dihydrofolate synthase, EC 6.3.2.12, 6.3.2.17
   ATP(4-) + 7,8-dihydropteroate + L-glutamate(1-) → ADP(3-) + dihydrofolate(2-) + hydron + phosphate  (cytosol)
   Genes: GMEPEEMA_01549

180. p-aminobenzoyl-glutamate hydrolase
   N-(4-aminobenzoyl)-L-glutamate + H2O ⇌ 4-aminobenzoate + L-glutamate(1-)  (cytosol)
   Genes: GMEPEEMA_02475 and GMEPEEMA_02474

181. gamma-glutamylcysteine synthetase, EC 6.3.2.2
   ATP(4-) + L-cysteine zwitterion + L-glutamate(1-) → ADP(3-) + L-gamma-glutamyl-L-cysteinate(1-) + hydron + phosphate  (cytosol)
   Genes: GMEPEEMA_01170

182. glutathione synthetase, EC 6.3.2.3
   ATP(4-) + L-gamma-glutamyl-L-cysteinate(1-) + glycine → ADP(3-) + glutathionate(1-) + hydron + phosphate  (cytosol)
   Genes: GMEPEEMA_00892

183. hydroxyethylthiazole kinase
   5-(2-hydroxyethyl)-4-methylthiazole + ATP(4-) → 4-methyl-5-(2-phosphonatooxyethyl)thiazole(2-) + ADP(3-) + hydron  (cytosol)
   Genes: GMEPEEMA_01769

184. NAD synthase (nh3), EC 6.3.1.5, 6.3.5.1
   ATP(4-) + deamido-NAD(2-) + ammonium → adenosine 5'-monophosphate(2-) + hydron + NAD(1-) + diphosphate(3-)  (cytosol)
   Genes: GMEPEEMA_02131

185. 1-Deoxy-D-xylulose kinase, EC 2.7.1
   ATP(4-) + 1-deoxy-D-xylulose → ADP(3-) + 1-deoxy-D-xylulose 5-phosphate(2-) + hydron  (cytosol)
   Genes: GMEPEEMA_00186

186. 3-methyl-2-oxobutanoate hydroxymethyltransferase, EC 2.1.2.11
   3-methyl-2-oxobutanoate + H2O + (6R)-5,10-methylenetetrahydrofolate(2-) → 2-dehydropantoate + (6S)-5,6,7,8-tetrahydrofolate(2-)  (cytosol)
   Genes: GMEPEEMA_03793

187. thiamine kinase, EC 2.7.1.89
   ATP(4-) + thiamine(1+) → ADP(3-) + hydron + thiamine(1+) monophosphate(2-)  (cytosol)
   Genes: GMEPEEMA_02752

188. Chorismate pyruvate lyase, EC 4.1.3.40
   chorismate(2-) → 4-hydroxybenzoate + pyruvate  (cytosol)
   Genes: GMEPEEMA_04303 or GMEPEEMA_02762

189. L-aspartate oxidase
   L-aspartate(1-) + ubiquinone-8 → hydron + iminoaspartate + ubiquinol-8  (cytosol)
   Genes: GMEPEEMA_01252

190. quinolinate synthase, EC 2.5.1.72
   glycerone phosphate(2-) + iminoaspartate → 2 H2O + phosphate + quinolinate(2-)  (cytosol)
   Genes: GMEPEEMA_03105

191. L-aspartate oxidase, EC 1.5.99
   L-aspartate(1-) + fumarate(2-) → hydron + iminoaspartate + succinate(2-)  (cytosol)
   Genes: GMEPEEMA_01252

192. L-aspartate oxidase
   L-aspartate(1-) + menaquinone-8 → hydron + iminoaspartate + menaquinol-8  (cytosol)
   Genes: GMEPEEMA_01252

193. L-aspartate oxidase, EC 1.4.3.16
   L-aspartate(1-) + dioxygen → hydrogen peroxide + hydron + iminoaspartate  (cytosol)
   Genes: GMEPEEMA_01252

194. 2,3-dihydroxybenzoylserine hydrolase
   N-(2,3-dihydroxybenzoyl)-L-serinate + H2O → 2,3-dihydroxybenzoate + L-serine  (cytosol)

195. glutathione hydralase (periplasmic), EC 3.4.19, 3.4.19.13
   glutathionate(1-) + H2O → L-cysteinylglycine zwitterion + L-glutamate(1-)  (periplasm)
   Genes: GMEPEEMA_00309

196. Malonyl-CoA methyltransferase
   (S)-S-adenosyl-L-methionine + malonyl-CoA(5-) → S-adenosyl-L-homocysteine zwitterion + malonyl-CoA methyl ester(4-)  (cytosol)
   Genes: GMEPEEMA_03078

197. Lipoate-ATP adenylate transferase
   ATP(4-) + (R)-lipoic acid → Lipoyl-AMP + diphosphate(3-)  (cytosol)
   Genes: GMEPEEMA_03941

198. Lipoyl-adenylate protein ligase
   Lipoyl-AMP → Lipoate (protein bound) + adenosine 5'-monophosphate(2-)  (cytosol)
   Genes: GMEPEEMA_03941

199. tyrosine lyase, EC 4.1.99.19
   (S)-S-adenosyl-L-methionine + NADPH(4-) + L-tyrosine → 5'-deoxyadenosine + dehydroglycinate + hydron + L-methionine + NADP(3-) + p-cresol  (cytosol)
   Genes: GMEPEEMA_04356

200. carboxy-S-adenosyl-L-methionine synthase
   (S)-S-adenosyl-L-methionine + prephenate(2-) → S-adenosyl-S-carboxymethyl-L-homocysteine dizwitterion + H2O + keto-phenylpyruvate  (cytosol)
   Genes: GMEPEEMA_01999

201. Acid phosphatase (FMN)
   FMN + H2O → phosphate + riboflavin  (periplasm)
   Genes: GMEPEEMA_03459

202. uroporphyrinogen-III synthase, EC 4.2.1.75
   preuroporphyrinogen(8-) → H2O + uroporphyrinogen III(8-)  (cytosol)
   Genes: GMEPEEMA_04568

203. uroporphyrinogen methyltransferase, EC 2.1.1.107
   2 (S)-S-adenosyl-L-methionine + uroporphyrinogen III(8-) → 2 S-adenosyl-L-homocysteine zwitterion + hydron + precorrin-2(7-)  (cytosol)
   Genes: GMEPEEMA_00384

204. Dihydroneopterin monophosphate dephosphorylase
   7,8-dihydroneopterin 3'-phosphate(2-) + H2O → Dihydroneopterin + phosphate  (cytosol)

205. Dihydroneopterin epimerase
   Dihydroneopterin ⇌ 7,8-dihydromonapterin  (cytosol)
   Genes: GMEPEEMA_00699

206. Dihydroneopterin aldolase reversible
   Dihydroneopterin ⇌ 2-amino-6-(hydroxymethyl)-7,8-dihydropteridin-4-ol + (Z)-1,2-ethenediol  (cytosol)
   Genes: GMEPEEMA_00699

207. 6-hydroxymethyl-dihydropterin pyrophosphokinase
   2-amino-6-(hydroxymethyl)-7,8-dihydropteridin-4-ol + ATP(4-) → (2-amino-4-hydroxy-7,8-dihydropteridin-6-yl)methyl diphosphate(3-) + adenosine 5'-monophosphate(2-) + hydron  (cytosol)
   Genes: GMEPEEMA_03785

208. GTP cyclohydrolase II (25drapp), EC 3.5.4.25
   GTP(4-) + 3 H2O → 2,5-diamino-6-(1-D-ribosylamino)pyrimidin-4(3H)-one 5'-phosphate(2-) + formate + 2 hydron + diphosphate(3-)  (cytosol)
   Genes: GMEPEEMA_02536

209. GTP diphosphokinase, EC 2.7.6.5
   ATP(4-) + GTP(4-) → adenosine 5'-monophosphate(2-) + guanosine 3'-diphosphate 5'-triphosphate(7-) + hydron  (cytosol)
   Genes: GMEPEEMA_01072

210. guanosine-5'-triphosphate,3'-diphosphate diphosphatase, EC 3.6.1.11, 3.6.1.40
   guanosine 3'-diphosphate 5'-triphosphate(7-) + H2O → hydron + phosphate + guanosine 3',5'-bis(diphosphate)(6-)  (cytosol)
   Genes: GMEPEEMA_04594

211. guanosine-3',5'-bis(diphosphate) 3'-diphosphatase, EC 3.1.7.2
   H2O + guanosine 3',5'-bis(diphosphate)(6-) → GDP(3-) + diphosphate(3-)  (cytosol)
   Genes: GMEPEEMA_00096

212. GDP diphosphokinase, EC 2.7.6.5
   ATP(4-) + GDP(3-) → adenosine 5'-monophosphate(2-) + hydron + guanosine 3',5'-bis(diphosphate)(6-)  (cytosol)
   Genes: GMEPEEMA_01072 or GMEPEEMA_00096

213. guanosine 3'-diphosphate 5'-triphosphate 3'-diphosphatase, EC 3.1.7.2
   guanosine 3'-diphosphate 5'-triphosphate(7-) + H2O → GTP(4-) + diphosphate(3-)  (cytosol)
   Genes: GMEPEEMA_00096

214. GTP cyclohydrolase I, EC 3.5.4.16
   GTP(4-) + H2O → 7,8-dihydroneopterin 3'-triphosphate(4-) + formate + hydron  (cytosol)
   Genes: GMEPEEMA_01716

215. Dihydroneopterin triphosphate pyrophosphatase, EC 3.6.1.67
   7,8-dihydroneopterin 3'-triphosphate(4-) + H2O → 7,8-dihydroneopterin 3'-phosphate(2-) + hydron + diphosphate(3-)  (cytosol)
   Genes: GMEPEEMA_02004 or GMEPEEMA_03826

216. dihydroneopterin triphosphate 2'-epimerase, EC 5.1.99.
   7,8-dihydroneopterin 3'-triphosphate(4-) ⇌ 7,8-dihydromonapterin 3-triphosphate(4-)  (cytosol)
   Genes: GMEPEEMA_01561

217. 6-carboxy-5,6,7,8-tetrahydropterin synthase, EC 4.1.2.50
   7,8-dihydroneopterin 3'-triphosphate(4-) + H2O → acetaldehyde + 5,6,7,8-tetrahydropterin-6-carboxylate + hydron + triphosphate(4-)  (cytosol)
   Genes: GMEPEEMA_01091

218. Cyclic pyranopterin monophosphate synthase
   GTP(4-) + H2O → Cyclic pyranopterin monophosphate + diphosphate(3-)  (cytosol)
   Genes: GMEPEEMA_03072 and GMEPEEMA_03074

219. nicotinamide-nucleotide amidase, EC 3.5.1.42
   H2O + NMN(-) → ammonium + nicotinate D-ribonucleotide(2-)  (cytosol)
   Genes: GMEPEEMA_01157

220. hydroxymethylbilane synthase, EC 2.5.1.61, 4.3.1.8
   H2O + 4 porphobilinogen(1-) → preuroporphyrinogen(8-) + 4 ammonium  (cytosol)
   Genes: GMEPEEMA_04567

221. NMN nucleosidase, EC 3.2.2.14
   H2O + NMN(-) → hydron + nicotinamide + D-ribofuranose 5-phosphate(2-)  (cytosol)

Subsystem: Cofactor and Prosthetic Group Biosynthesis